Biosynthesis of nucleotide sugars - Acidilutibacter cellobiosedens
KEGG pathway spoa01250
Organism: Acidilutibacter cellobiosedens (Prokaryotes > Bacteria > other Bacillota > Acidilutibacter)
The steps and any description are KEGG's general ones. This genome's genes are matched to them by orthology.
Class: Pathway map

UDP-MurNAc biosynthesis, Fru-6P => UDP-MurNAc (module M00995, complete in this genome)
1) D-Fructose 6-phosphate => D-Glucosamine 6-phosphate. L-Glutamine + D-Fructose 6-phosphate <=> L-Glutamate + D-Glucosamine 6-phosphate (R00768, EC 2.6.1.16). Catalysed by glutamine---fructose-6-phosphate transaminase (isomerizing): glmS (EQM13_13815), EQM13_15215.
2) D-Glucosamine 6-phosphate => alpha-D-Glucosamine 1-phosphate. alpha-D-Glucosamine 1-phosphate <=> D-Glucosamine 6-phosphate (R02060, EC 5.4.2.10). Catalysed by phosphoglucosamine mutase: EQM13_13820.
3) alpha-D-Glucosamine 1-phosphate => N-Acetyl-alpha-D-glucosamine 1-phosphate. Acetyl-CoA + alpha-D-Glucosamine 1-phosphate <=> CoA + N-Acetyl-alpha-D-glucosamine 1-phosphate (R05332, EC 2.3.1.157). Catalysed by bifunctional UDP-N-acetylglucosamine pyrophosphorylase / glucosamine-1-phosphate N-acetyltransferase: glmU (EQM13_14960).
4) N-Acetyl-alpha-D-glucosamine 1-phosphate => UDP-N-acetyl-alpha-D-glucosamine. UTP + N-Acetyl-alpha-D-glucosamine 1-phosphate <=> Diphosphate + UDP-N-acetyl-alpha-D-glucosamine (R00416, EC 2.7.7.23). Catalysed by bifunctional UDP-N-acetylglucosamine pyrophosphorylase / glucosamine-1-phosphate N-acetyltransferase: glmU.
5) UDP-N-acetyl-alpha-D-glucosamine => UDP-N-acetyl-3-(1-carboxyvinyl)-D-glucosamine. Phosphoenolpyruvate + UDP-N-acetyl-alpha-D-glucosamine <=> UDP-N-acetyl-3-(1-carboxyvinyl)-D-glucosamine + Orthophosphate (R00660, EC 2.5.1.7). Catalysed by UDP-N-acetylglucosamine 1-carboxyvinyltransferase: murA (EQM13_03270), murA (EQM13_11045), EQM13_17805.
6) UDP-N-acetyl-3-(1-carboxyvinyl)-D-glucosamine => UDP-N-acetylmuramate. UDP-N-acetylmuramate + NAD+ <=> UDP-N-acetyl-3-(1-carboxyvinyl)-D-glucosamine + NADH + H+ (R03191, EC 1.3.1.98). Catalysed by UDP-N-acetylmuramate dehydrogenase: murB (EQM13_04690). Alternatively: UDP-N-acetylmuramate + NADP+ <=> UDP-N-acetyl-3-(1-carboxyvinyl)-D-glucosamine + NADPH + H+ (R03192, EC 1.3.1.98). Catalysed by UDP-N-acetylmuramate dehydrogenase: murB.

CMP-Leg5Ac7Ac biosynthesis, UDP-BacNAc4NAc => CMP-Leg5Ac7Ac (module M01011, complete in this genome)
1) UDP-N,N'-diacetylbacillosamine => 2,4-Diacetamido-2,4,6-trideoxy-D-mannopyranose. UDP-N,N'-diacetylbacillosamine + H2O <=> UDP + 2,4-Diacetamido-2,4,6-trideoxy-D-mannopyranose (R10187, EC 3.2.1.184). Catalysed by GDP/UDP-N,N'-diacetylbacillosamine 2-epimerase (hydrolysing): neuC (EQM13_03520).
2) 2,4-Diacetamido-2,4,6-trideoxy-D-mannopyranose => N,N'-Diacetyllegionaminate. 2,4-Diacetamido-2,4,6-trideoxy-D-mannopyranose + Phosphoenolpyruvate + H2O <=> N,N'-Diacetyllegionaminate + Orthophosphate (R10304, EC 2.5.1.101). Catalysed by N,N'-diacetyllegionaminate synthase: neuB (EQM13_03525).
3) N,N'-Diacetyllegionaminate => CMP-N,N'-diacetyllegionaminate. CTP + N,N'-Diacetyllegionaminate <=> CMP-N,N'-diacetyllegionaminate + Diphosphate (R10182, EC 2.7.7.82). Catalysed by CMP-N,N'-diacetyllegionaminic acid synthase: EQM13_03515.

GDP-Man biosynthesis, Fru-6P => GDP-Man (module M01000, complete in this genome)
1) D-Fructose 6-phosphate <=> D-Mannose 6-phosphate. D-Mannose 6-phosphate <=> D-Fructose 6-phosphate (R00772, EC 5.3.1.8). Catalysed by mannose-6-phosphate isomerase: manA (EQM13_03360), EQM13_13435, EQM13_13440.
2) D-Mannose 6-phosphate <=> D-Mannose 1-phosphate (R01818, EC 5.4.2.8). Catalysed by mannose-1-phosphate guanylyltransferase / phosphomannomutase: EQM13_12840.
3) D-Mannose 1-phosphate => GDP-mannose. GTP + D-Mannose 1-phosphate <=> Diphosphate + GDP-mannose (R00885, EC 2.7.7.13). Catalysed by mannose-1-phosphate guanylyltransferase / phosphomannomutase: EQM13_12840.

UDP-ManNAc3NAcA biosynthesis, UDP-GlcNAc => UDP-ManNAc3NAcA (module M01035, partly present)
1) UDP-N-acetyl-alpha-D-glucosamine => UDP-N-acetyl-2-amino-2-deoxy-D-glucuronate. UDP-N-acetyl-alpha-D-glucosamine + 2 NAD+ + H2O <=> UDP-N-acetyl-2-amino-2-deoxy-D-glucuronate + 2 NADH + 2 H+ (R00421, EC 1.1.1.136). Catalysed by UDP-N-acetyl-D-glucosamine dehydrogenase: EQM13_10620.
2) UDP-N-acetyl-2-amino-2-deoxy-D-glucuronate => UDP-2-acetamido-2-deoxy-alpha-D-ribo-hex-3-uluronate. UDP-N-acetyl-2-amino-2-deoxy-D-glucuronate + NAD+ <=> UDP-2-acetamido-2-deoxy-alpha-D-ribo-hex-3-uluronate + NADH + H+ (R10140, EC 1.1.1.335). Catalysed by UDP-N-acetyl-2-amino-2-deoxyglucuronate dehydrogenase: EQM13_10605.
3) UDP-2-acetamido-2-deoxy-alpha-D-ribo-hex-3-uluronate => UDP-2-acetamido-3-amino-2,3-dideoxy-alpha-D-glucuronate. Reaction R10141. No gene is listed for this step.
4) UDP-2-acetamido-3-amino-2,3-dideoxy-alpha-D-glucuronate => UDP-2,3-diacetamido-2,3-dideoxy-alpha-D-glucuronate. Acetyl-CoA + UDP-2-acetamido-3-amino-2,3-dideoxy-alpha-D-glucuronate <=> CoA + UDP-2,3-diacetamido-2,3-dideoxy-alpha-D-glucuronate (R10100, EC 2.3.1.201). Catalysed by UDP-2-acetamido-3-amino-2,3-dideoxy-glucuronate N-acetyltransferase: EQM13_10625.
5) UDP-2,3-diacetamido-2,3-dideoxy-alpha-D-glucuronate => UDP-2,3-diacetamido-2,3-dideoxy-alpha-D-mannuronate. Reaction R09600. No gene is listed for this step.

UDP-Glc biosynthesis, Glc => UDP-Glc (module M00549, partly present)
1) alpha-D-Glucose => alpha-D-Glucose 6-phosphate. Reaction R01786 or R02189. No gene is listed for this step.
2) alpha-D-Glucose 6-phosphate => D-Glucose 1-phosphate. D-Glucose 1-phosphate <=> alpha-D-Glucose 6-phosphate (R00959, EC 5.4.2.2). Catalysed by phosphoglucomutase: EQM13_12880.
3) D-Glucose 1-phosphate => UDP-glucose. UTP + D-Glucose 1-phosphate <=> Diphosphate + UDP-glucose (R00289, EC 2.7.7.9). Catalysed by UTP--glucose-1-phosphate uridylyltransferase: galU (EQM13_10670).

Further reactions
  Sedoheptulose 7-phosphate <=> D-glycero-beta-D-manno-Heptose 7-phosphate (R05645, EC 5.3.1.28). Catalysed by D-sedoheptulose 7-phosphate isomerase: EQM13_03035.
  GDP-4-dehydro-6-deoxy-D-mannose => GDP-4-amino-4,6-dideoxy-alpha-D-mannose. GDP-4-amino-4,6-dideoxy-alpha-D-mannose + 2-Oxoglutarate <=> GDP-4-dehydro-6-deoxy-D-mannose + L-Glutamate (R10460, EC 2.6.1.102). Catalysed by perosamine synthetase: EQM13_10640.
  dTDP-4-dehydro-beta-L-rhamnose => dTDP-L-rhamnose. dTDP-L-rhamnose + NADP+ <=> dTDP-4-dehydro-beta-L-rhamnose + NADPH + H+ (R02777, EC 1.1.1.133). Catalysed by dTDP-4-dehydrorhamnose reductase: rfbD (EQM13_02355).
  Sedoheptulose 7-phosphate <=> D-glycero-alpha-D-manno-Heptose 7-phosphate (R09769, EC 5.3.1.28). Catalysed by D-sedoheptulose 7-phosphate isomerase: EQM13_03035.
  UDP-glucose => UDP-glucuronate. UDP-glucose + H2O + 2 NAD+ <=> UDP-glucuronate + 2 NADH + 2 H+ (R00286, EC 1.1.1.22). Catalysed by UDPglucose 6-dehydrogenase: EQM13_09980.
  UDP-N-acetyl-alpha-D-glucosamine <=> UDP-N-acetyl-D-mannosamine (R00420, EC 5.1.3.14). Catalysed by UDP-N-acetylglucosamine 2-epimerase (non-hydrolysing): EQM13_03230.
  alpha-D-Glucose 6-phosphate <=> D-Fructose 6-phosphate (R13199, EC 5.3.1.9). Catalysed by glucose-6-phosphate isomerase: EQM13_15000.

Modules complete in this genome
  UDP-GlcNAc biosynthesis, prokaryotes, Fru-6P => UDP-GlcNAc (M00909)
  UDP-MurNAc biosynthesis, Fru-6P => UDP-MurNAc (M00995)
  CMP-Leg5Ac7Ac biosynthesis, UDP-BacNAc4NAc => CMP-Leg5Ac7Ac (M01011)
  GDP-Man biosynthesis, Fru-6P => GDP-Man (M01000)
